new_model_add_4 (marichards/methanococcus): Reactions with no subsystem (part 1 of 2)
Organism: an organism or community that the file does not name
197 reactions and 77 genes.

1. aminopeptidase (rxn12636_c0)
   H + H2O + met-L-ala-L ⇌ L-Methionine + L-Alanine  (cytosol)
   Genes: fig|267377.1.peg.1204 or fig|267377.1.peg.1444

2. aminopeptidase (rxn12644_c0)
   H2O + ala-L-Thr-L ⇌ L-Alanine + L-Threonine  (cytosol)
   Genes: fig|267377.1.peg.1204 or fig|267377.1.peg.1444

3. aminopeptidase (rxn12640_c0)
   H2O + ala-L-glu-L ⇌ L-Alanine + L-Glutamate  (cytosol)
   Genes: fig|267377.1.peg.1204 or fig|267377.1.peg.1444

4. aminopeptidase (rxn12641_c0), EC 3.4.13.18
   H2O + L-alanylglycine ⇌ L-Alanine + Glycine  (cytosol)
   Genes: fig|267377.1.peg.1204 or fig|267377.1.peg.1444

5. aminopeptidase (rxn12637_c0), EC 3.4.13.18
   H2O + gly-asp-L ⇌ L-Aspartate + Glycine  (cytosol)
   Genes: fig|267377.1.peg.1204 or fig|267377.1.peg.1444

6. Gly-Cys aminopeptidase (rxn12844_c0), EC 3.4.11.2
   H2O + Gly-Cys ⇌ Glycine + L-Cysteine  (cytosol)
   Genes: fig|267377.1.peg.1204 or fig|267377.1.peg.1444

7. aminopeptidase (rxn12645_c0)
   H2O + gly-asn-L ⇌ Glycine + L-Asparagine  (cytosol)
   Genes: fig|267377.1.peg.1204 or fig|267377.1.peg.1444

8. Gly-Leu aminopeptidase (rxn12845_c0), EC 3.4.11.2
   H2O + Gly-Leu ⇌ Glycine + L-Leucine  (cytosol)
   Genes: fig|267377.1.peg.1204 or fig|267377.1.peg.1444

9. aminopeptidase (rxn12646_c0), EC 3.4.13.18
   H2O + Gly-Gln ⇌ Glycine + L-Glutamine  (cytosol)
   Genes: fig|267377.1.peg.1204 or fig|267377.1.peg.1444

10. Gly-Phe aminopeptidase (rxn12846_c0), EC 3.4.11.2
   H2O + Gly-Phe ⇌ Glycine + L-Phenylalanine  (cytosol)
   Genes: fig|267377.1.peg.1204 or fig|267377.1.peg.1444

11. aminopeptidase (rxn12634_c0)
   H2O + gly-glu-L ⇌ Glycine + L-Glutamate  (cytosol)
   Genes: fig|267377.1.peg.1204 or fig|267377.1.peg.1444

12. Gly-Try aminopeptidase (rxn12847_c0), EC 3.4.11.2
   H2O + Gly-Tyr ⇌ Glycine + L-Tyrosine  (cytosol)
   Genes: fig|267377.1.peg.1204 or fig|267377.1.peg.1444

13. aminopeptidase (rxn12635_c0), EC 3.4.13.18
   H2O + Gly-Met ⇌ L-Methionine + Glycine  (cytosol)
   Genes: fig|267377.1.peg.1204 or fig|267377.1.peg.1444

14. acetyl-phosphate ammonia:thioredoxin disulfide (rxn11676_c0), EC 1.21.4.2
   2 H + Reduced thioredoxin + Phosphate + Glycine → Oxidized thioredoxin + H2O + NH3 + Acetylphosphate  (cytosol)
   Genes: unknown gene

15. Hydrogenobyrinate  <=> Hydrogenobyrinate a,c diamide (rxn11544_c0)
   H2O + 2 ATP + 2 L-Glutamine + Hydrogenobyrinate ⇌ 2 ADP + PPi + 2 L-Glutamate + Hydrogenobyrinate_diamide  (cytosol)
   Genes: fig|267377.1.peg.1478 or fig|267377.1.peg.1477 or fig|267377.1.peg.28

16. aminopeptidase (rxn12639_c0), EC 3.4.13.18
   H2O + Ala-Gln ⇌ L-Alanine + L-Glutamine  (cytosol)
   Genes: fig|267377.1.peg.1204 or fig|267377.1.peg.1444

17. aminopeptidase (rxn12633_c0), EC 3.4.13.18
   H2O + ala-L-asp-L ⇌ L-Alanine + L-Aspartate  (cytosol)
   Genes: fig|267377.1.peg.1204 or fig|267377.1.peg.1444

18. aminopeptidase (rxn12642_c0), EC 3.4.13.18
   H2O + Ala-His ⇌ L-Alanine + L-Histidine  (cytosol)
   Genes: fig|267377.1.peg.1204 or fig|267377.1.peg.1444

19. asparagine biosythesis II
   ATP + L-Aspartate + NH3 ⇌ PPi + AMP + L-Asparagine  (cytosol)

20. CoM-5
   L-Cysteine + sulfoacetaldehyde → H2O + 2-(sulfomethyl)thiazolidine-4-carboxylate  (cytosol)

21. CoM-6
   2-(sulfomethyl)thiazolidine-4-carboxylate → sulfoethylcysteine  (cytosol)

22. CoM-7
   H2O + sulfoethylcysteine → NH3 + CoM + Pyruvate  (cytosol)

23. 2-Acetolactate pyruvate-lyase (carboxylating) (rxn02185_c0), EC 2.2.1.6
   ALCTT + TPP ⇌ Pyruvate + 2-Hydroxyethyl-ThPP  (cytosol)
   Genes: fig|267377.1.peg.651 and fig|267377.1.peg.650

24. (S)-2-Aceto-2-hydroxybutanoate pyruvate-lyase (carboxylating) (rxn03194_c0), EC 2.2.1.6
   2-Hydroxyethyl-ThPP + 2-Oxobutyrate ⇌ 2-Aceto-2-hydroxybutanoate + TPP  (cytosol)
   Genes: fig|267377.1.peg.651 and fig|267377.1.peg.650

25. isochorismate:2-oxoglutarate:cyclodienyltransferase(decarboxylating, (rxn04675_c0), EC 2.5.1.64, 4.1.1.71, 4.1.3.-
   CO2 + Pyruvate + SHCHC → H + 2-Oxoglutarate + Isochorismate  (cytosol)
   Genes: unknown gene

26. 2-oxoglutarate synthase (rev) (rxn05939_c0), EC 1.2.7.3
   H + CO2 + Reducedferredoxin + Succinyl-CoA ⇌ CoA + 2-Oxoglutarate + Oxidizedferredoxin  (cytosol)
   Genes: fig|267377.1.peg.1687 or (fig|267377.1.peg.1316 or fig|267377.1.peg.305) or (fig|267377.1.peg.306 or fig|267377.1.peg.3) or fig|267377.1.peg.1315

27. Formylmethanofuran:(NAD) oxidoreductase (rxn11938_c0), EC 1.2.99.5
   H2O + Oxidizedferredoxin + Formylmethanofuran ⇌ H + CO2 + Reducedferredoxin + Methanofuran  (cytosol)
   Genes: ((fig|267377.1.peg.1249 or fig|267377.1.peg.70) and fig|267377.1.peg.1247) or (fig|267377.1.peg.510 and fig|267377.1.peg.510 and (fig|267377.1.peg.511 or fig|267377.1.peg.512)) or unknown genes and (fig|267377.1.peg.509 or fig|267377.1.peg.1248))

28. nitrogen fixation
   16 H2O [cytosol] + 16 ATP [cytosol] + 8 H [extracellular space] + 8 Reducedferredoxin [cytosol] + N2 [cytosol] ⇌ 6 H [cytosol] + 16 Phosphate [cytosol] + 16 ADP [cytosol] + 2 NH3 [cytosol] + 8 Oxidizedferredoxin [cytosol] + H2 [cytosol]

29. HdrABC
   Oxidizedferredoxin + CoM-S-S-CoB + 2 H2 → 2 H + Reducedferredoxin + CoM + HTP  (cytosol)

30. EC 1.2.1
   CO2 + Acetyl-CoA + NADH ⇌ CoA + NAD + Pyruvate  (cytosol)

31. NCAIR synthetase and NCAIR mutase (rxn05229_c0)
   ATP + AIR + H2CO3 → H + Phosphate + 5'-Phosphoribosyl-4-carboxy-5-aminoimidazole + ADP  (cytosol)
   Genes: unknown gene and fig|267377.1.peg.282

32. isohexadecanoyl-phosphatidate cytidylyltransferase (rxn10225_c0), EC 2.7.7.41
   1_2-diisohexadecanoyl-sn-glycerol_3-phosphate + CTP ⇌ CDP-1_2-diisohexadecanoylglycerol + PPi  (cytosol)
   Genes: fig|267377.1.peg.1698

33. isohexadecanoyl-CDPdiacylglycerol-serine O-phosphatidyltransferase (rxn10231_c0), EC 2.7.8.8
   L-Serine + CDP-1_2-diisohexadecanoylglycerol → H + CMP + Diisohexadecanoylphosphatidylserine  (cytosol)
   Genes: fig|267377.1.peg.1171

34. NAD kinase (dTTP) (rxn10060_c0), EC 2.7.1.23
   NAD + TTP ⇌ NADP + dTDP  (cytosol)
   Genes: fig|267377.1.peg.1489

35. Undecaprenyl-diphospho-N-acetylmuramoyl-(N-acetylglucosamine)- (rxn03409_c0), EC 6.3.1.2
   ATP + NH3 + Undecaprenyl-diphospho-N-acetylmuramoyl-N-acetylglucosamine-L-ala-D-glu-meso-2-6-diaminopimeloyl-D-ala-D-ala → H + Phosphate + ADP + Undecaprenyl-diphospho-N-acetylmuramoyl-N-acetylglucosamine-L-alanyl-D-glutaminyl-meso-2_6-diaminopimeloyl-D-alanyl-D-alanine  (cytosol)
   Genes: fig|267377.1.peg.1206

36. Protein biosynthesis (rxn13782_c0)
   → Protein_biosynthesis  (cytosol)
   Genes: unknown genes and fig|267377.1.peg.1060 and unknown gene and fig|267377.1.peg.326 and unknown gene and fig|267377.1.peg.946 and unknown genes and fig|267377.1.peg.575 and unknown gene and fig|267377.1.peg.397 and unknown gene and fig|267377.1.peg.1592 and unknown genes and fig|267377.1.peg.1255 and unknown genes and fig|267377.1.peg.1011 and unknown genes and fig|267377.1.peg.1026 and fig|267377.1.peg.1474 and fig|267377.1.peg.697 and unknown genes and fig|267377.1.peg.1510 and unknown genes and fig|267377.1.peg.263 and unknown gene and fig|267377.1.peg.1614 and unknown gene and fig|267377.1.peg.584 and fig|267377.1.peg.1496 and unknown gene and fig|267377.1.peg.414 and unknown genes and fig|267377.1.peg.1616 and unknown genes

37. 2-Acetolactate carboxy-lyase (rxn02113_c0), EC 4.1.1.5
   H + ALCTT → CO2 + ACTN  (cytosol)
   Genes: fig|267377.1.peg.613

38. DNA replication (rxn13783_c0)
   → DNA_replication  (cytosol)
   Genes: (fig|267377.1.peg.402 or fig|267377.1.peg.1397) and unknown genes and fig|267377.1.peg.1516 and unknown genes and fig|267377.1.peg.594 and unknown gene and fig|267377.1.peg.956 and unknown genes and fig|267377.1.peg.1286 and fig|267377.1.peg.970

39. succinate dehyrdogenase (rxn10126_c0)
   Ubiquinone-8 + FADH2 → FAD + Ubiquinol-8  (cytosol)
   Genes: fig|267377.1.peg.1277 and fig|267377.1.peg.1067

40. CDP-diacylglycerol synthetase (n-C14:1) (rxn08308_c0), EC 2.7.7.41
   CTP + 1_2-ditetradec-7-enoyl-sn-glycerol_3-phosphate ⇌ PPi + CDP-1_2-ditetradec-7-enoylglycerol  (cytosol)
   Genes: fig|267377.1.peg.1698

41. Phosphatidylserine syntase (n-C14:1) (rxn09207_c0), EC 2.7.8.8
   L-Serine + CDP-1_2-ditetradec-7-enoylglycerol → H + CMP + phosphatidylserine_ditetradec-7-enoyl  (cytosol)
   Genes: fig|267377.1.peg.1171

42. 2-Acetolactate methylmutase (rxn02187_c0), EC 5.4.99.3
   ALCTT ⇌ 2-Oxo-3-hydroxyisovalerate  (cytosol)
   Genes: fig|267377.1.peg.654

43. CDP-diacylglycerol synthetase (n-C16:0) (rxn08309_c0), EC 2.7.7.41
   CTP + 1_2-dihexadecanoyl-sn-glycerol_3-phosphate ⇌ PPi + CDP-1_2-dihexadecanoylglycerol  (cytosol)
   Genes: fig|267377.1.peg.1698

44. Phosphatidylserine syntase (n-C16:0) (rxn09208_c0), EC 2.7.8.8
   L-Serine + CDP-1_2-dihexadecanoylglycerol → H + CMP + phosphatidylserine_dihexadecanoyl  (cytosol)
   Genes: fig|267377.1.peg.1171

45. CDP-diacylglycerol synthetase (n-C18:1) (rxn08312_c0), EC 2.7.7.41
   CTP + 1_2-dioctadec-11-enoyl-sn-glycerol_3-phosphate ⇌ PPi + CDP-1_2-dioctadec-11-enoylglycerol  (cytosol)
   Genes: fig|267377.1.peg.1698

46. Phosphatidylserine syntase (n-C18:1) (rxn09211_c0), EC 2.7.8.8
   L-Serine + CDP-1_2-dioctadec-11-enoylglycerol → H + CMP + phosphatidylserine_dioctadec-11-enoyl  (cytosol)
   Genes: fig|267377.1.peg.1171

47. hydrogen peroxide reductase (thioredoxin) (rxn09296_c0), EC 1.11.1.-
   Reduced thioredoxin + H2O2 → Oxidized thioredoxin + 2 H2O  (cytosol)
   Genes: fig|267377.1.peg.1635 or fig|267377.1.peg.958

48. isotetradecanoyl-phosphatidate cytidylyltransferase (rxn10222_c0), EC 2.7.7.41
   CTP + 1_2-diisotetradecanoyl-sn-glycerol_3-phosphate ⇌ PPi + CDP-1_2-diisotetradecanoylglycerol  (cytosol)
   Genes: fig|267377.1.peg.1698

49. isotetradecanoyl-CDPdiacylglycerol-serine O-phosphatidyltransferase (rxn10228_c0), EC 2.7.8.8
   L-Serine + CDP-1_2-diisotetradecanoylglycerol → H + CMP + Diisotetradecanoylphosphatidylserine  (cytosol)
   Genes: fig|267377.1.peg.1171

50. RNA transcription (rxn13784_c0)
   → RNA_transcription  (cytosol)
   Genes: unknown genes and fig|267377.1.peg.1526 and unknown genes and fig|267377.1.peg.323

51. FACOAL170(ISO) (rxn05252_c0), EC 6.2.1.3
   H + CoA + ATP + fa11 → PPi + AMP + Iso C170 CoA C38H64N7O17P3S1  (cytosol)
   Genes: fig|267377.1.peg.566

52. isoheptadecanoyl-1-acylglycerol-3-phosphate O-acyltransferase (rxn10214_c0), EC 2.3.1.51
   Iso C170 CoA C38H64N7O17P3S1 + 1-isoheptadecanoyl-sn-glycerol_3-phosphate → CoA + 1_2-diisoheptadecanoyl-sn-glycerol_3-phosphate  (cytosol)
   Genes: unknown gene

53. isoheptadecanoyl-phosphatidate cytidylyltransferase (rxn10220_c0), EC 2.7.7.41
   CTP + 1_2-diisoheptadecanoyl-sn-glycerol_3-phosphate ⇌ PPi + CDP-1_2-diisoheptadecanoylglycerol  (cytosol)
   Genes: fig|267377.1.peg.1698

54. isoheptadecanoyl-CDPdiacylglycerol-serine O-phosphatidyltransferase (rxn10226_c0), EC 2.7.8.8
   L-Serine + CDP-1_2-diisoheptadecanoylglycerol → H + CMP + Diisoheptadecanoylphosphatidylserine  (cytosol)
   Genes: fig|267377.1.peg.1171

55. isoheptadecanoyl-phosphatidylserine decarboxylase (rxn10232_c0), EC 4.1.1.65
   2 H + Diisoheptadecanoylphosphatidylserine → CO2 + Diisoheptadecanoylphosphatidylethanolamine  (cytosol)
   Genes: unknown gene

56. isoheptadecanoyl-CDPdiacylglycerol:sn-glycerol-3-phosphate 3-phosphatidyltransferase (rxn10259_c0), EC 2.7.8.5
   CDP-1_2-diisoheptadecanoylglycerol + Glycerol-3-phosphate → CMP + Diisoheptadecanoylphosphatidylglycerophosphate  (cytosol)
   Genes: unknown gene

57. isoheptadecanoyl-Phosphatidylglycerophosphate phosphohydrolase (rxn10265_c0), EC 3.1.3.27
   H2O + Diisoheptadecanoylphosphatidylglycerophosphate → H + Phosphate + Diisoheptadecanoylphosphatidylglycerol  (cytosol)
   Genes: fig|267377.1.peg.1631

58. isoheptadecanoyl-cardiolipin synthase (rxn10337_c0)
   2 Diisoheptadecanoylphosphatidylglycerol → Glycerol + Isoheptadecanoylcardiolipin_B._subtilis  (cytosol)
   Genes: unknown gene

59. isoheptadecanoyl-glycerol-3-phosphate O-acyltransferase (rxn10205_c0), EC 2.3.1.15
   Iso C170 CoA C38H64N7O17P3S1 + Glycerol-3-phosphate → CoA + 1-isoheptadecanoyl-sn-glycerol_3-phosphate  (cytosol)
   Genes: unknown gene

60. CDP-diacylglycerol synthetase (n-C14:0) (rxn08307_c0), EC 2.7.7.41
   CTP + 1_2-ditetradecanoyl-sn-glycerol_3-phosphate ⇌ PPi + CDP-1_2-ditetradecanoylglycerol  (cytosol)
   Genes: fig|267377.1.peg.1698

61. Phosphatidylserine syntase (n-C14:0) (rxn09206_c0), EC 2.7.8.8
   L-Serine + CDP-1_2-ditetradecanoylglycerol → H + CMP + phosphatidylserine_ditetradecanoyl  (cytosol)
   Genes: fig|267377.1.peg.1171

62. isopentadecanoyl-phosphatidate cytidylyltransferase (rxn10223_c0), EC 2.7.7.41
   CTP + 1_2-diisopentadecanoyl-sn-glycerol_3-phosphate ⇌ PPi + CDP-1_2-diisopentadecanoylglycerol  (cytosol)
   Genes: fig|267377.1.peg.1698

63. isopentadecanoyl-CDPdiacylglycerol-serine O-phosphatidyltransferase (rxn10229_c0), EC 2.7.8.8
   L-Serine + CDP-1_2-diisopentadecanoylglycerol → H + CMP + Diisopentadecanoylphosphatidylserine  (cytosol)
   Genes: fig|267377.1.peg.1171

64. FACOAL170(anteiso) (rxn05251_c0), EC 6.2.1.3
   H + CoA + ATP + fa12 → PPi + AMP + Anteiso C170 CoA C38H64N7O17P3S1  (cytosol)
   Genes: fig|267377.1.peg.566

65. anteisoheptadecanoyl-1-acylglycerol-3-phosphate O-acyltransferase (rxn10215_c0), EC 2.3.1.51
   Anteiso C170 CoA C38H64N7O17P3S1 + 1-anteisoheptadecanoyl-sn-glycerol_3-phosphate → CoA + 1_2-dianteisoheptadecanoyl-sn-glycerol_3-phosphate  (cytosol)
   Genes: unknown gene

66. anteisoheptadecanoyl-phosphatidate cytidylyltransferase (rxn10221_c0), EC 2.7.7.41
   CTP + 1_2-dianteisoheptadecanoyl-sn-glycerol_3-phosphate ⇌ PPi + CDP-1_2-dianteisoheptadecanoylglycerol  (cytosol)
   Genes: fig|267377.1.peg.1698

67. anteisoheptadecanoyl-CDPdiacylglycerol-serine O-phosphatidyltransferase (rxn10227_c0), EC 2.7.8.8
   L-Serine + CDP-1_2-dianteisoheptadecanoylglycerol → H + CMP + Dianteisoheptadecanoylphosphatidylserine  (cytosol)
   Genes: fig|267377.1.peg.1171

68. anteisoheptadecanoyl-phosphatidylserine decarboxylase (rxn10233_c0), EC 4.1.1.65
   2 H + Dianteisoheptadecanoylphosphatidylserine → CO2 + Dianteisoheptadecanoylphosphatidylethanolamine  (cytosol)
   Genes: unknown gene

69. anteisoheptadecanoyl-CDPdiacylglycerol:sn-glycerol-3-phosphate 3-phosphatidyltransferase (rxn10260_c0), EC 2.7.8.5
   CDP-1_2-dianteisoheptadecanoylglycerol + Glycerol-3-phosphate → CMP + Dianteisoheptadecanoylphosphatidylglycerophosphate  (cytosol)
   Genes: unknown gene

70. anteisoheptadecanoyl-Phosphatidylglycerophosphate phosphohydrolase (rxn10266_c0), EC 3.1.3.27
   H2O + Dianteisoheptadecanoylphosphatidylglycerophosphate → H + Phosphate + Dianteisoheptadecanoylphosphatidylglycerol  (cytosol)
   Genes: fig|267377.1.peg.1631

71. anteisoheptadecanoyl-cardiolipin synthase (rxn10338_c0)
   2 Dianteisoheptadecanoylphosphatidylglycerol → Glycerol + Anteisoheptadecanoylcardiolipin_B._subtilis  (cytosol)
   Genes: unknown gene

72. anteisoheptadecanoyl-glycerol-3-phosphate O-acyltransferase (rxn10206_c0), EC 2.3.1.15
   Anteiso C170 CoA C38H64N7O17P3S1 + Glycerol-3-phosphate → CoA + 1-anteisoheptadecanoyl-sn-glycerol_3-phosphate  (cytosol)
   Genes: unknown gene

73. cpd00155 phosphorylase (rxn05740_c0)
   H + Phosphate + Glycogen ⇌ Glucose-1-phosphate + glycogenn-1  (cytosol)
   Genes: fig|267377.1.peg.1220

74. aminopeptidase (rxn12638_c0)
   H2O + gly-pro-L → H + Glycine + L-Proline  (cytosol)
   Genes: fig|267377.1.peg.1204 or fig|267377.1.peg.1444

75. aminopeptidase (rxn12643_c0), EC 3.4.13.18
   H2O + Ala-Leu → L-Alanine + L-Leucine  (cytosol)
   Genes: fig|267377.1.peg.1204 or fig|267377.1.peg.1444

76. CDP-diacylglycerol synthetase (n-C12:0) (rxn08306_c0), EC 2.7.7.41
   CTP + 1_2-didodecanoyl-sn-glycerol_3-phosphate ⇌ PPi + CDP-1_2-didodecanoylglycerol  (cytosol)
   Genes: fig|267377.1.peg.1698

77. Phosphatidylserine syntase (n-C12:0) (rxn09205_c0), EC 2.7.8.8
   L-Serine + CDP-1_2-didodecanoylglycerol → H + CMP + phosphatidylserine_didodecanoyl  (cytosol)
   Genes: fig|267377.1.peg.1171

78. fatty-acid--CoA ligase (octadecenoate) (rxn09448_c0)
   H + CoA + ATP + octadecenoate → PPi + AMP + Octadecenoyl-CoA  (cytosol)
   Genes: fig|267377.1.peg.566

79. Fatty acid oxidation (double bond on odd num. carbon), peroxisomal (rxn09467_c0)
   8 CoA + 8 H2O + 8 NAD + 7 O2 + Octadecenoyl-CoA → 8 H + 9 Acetyl-CoA + 8 NADH + 7 H2O2  (cytosol)
   Genes: unknown gene

80. b-ketoacyl synthetase (n-C14:0) (rxn05744_c0)
   17 H + Acetyl-CoA + 12 NADPH + 6 Malonyl-CoA → 6 CO2 + 7 CoA + 5 H2O + 12 NADP + Myristic_acid  (cytosol)
   Genes: unknown gene

81. fatty acid synthase (n-C16:0) (rxn09433_c0)
   3 H + 2 NADPH + Myristic_acid + Malonyl-CoA → CO2 + CoA + H2O + 2 NADP + Palmitate  (cytosol)
   Genes: unknown gene

82. fatty acid synthase (n-C18:0) (rxn09429_c0)
   3 H + 2 NADPH + Palmitate + Malonyl-CoA → CO2 + CoA + H2O + 2 NADP + Octadecanoate (n-C18:0)  (cytosol)
   Genes: unknown gene

83. Lysophospholipase L2 (2-acylglycerophosphotidate, n-C18:0) (rxn08822_c0), EC 3.1.1.5
   H + Octadecanoate (n-C18:0) + Glycerol-3-phosphate → H2O + 2-octadecanoyl-sn-glycerol_3-phosphate  (cytosol)
   Genes: unknown gene

84. Phospholipase A1 (phosphatidate, n-C18:0) (periplasm) (rxn09128_c0), EC 3.1.1.32
   H + Octadecanoate (n-C18:0) + 2-octadecanoyl-sn-glycerol_3-phosphate → H2O + 1_2-dioctadecanoyl-sn-glycerol_3-phosphate  (cytosol)
   Genes: fig|267377.1.peg.276

85. CDP-diacylglycerol synthetase (n-C18:0) (rxn08311_c0), EC 2.7.7.41
   CTP + 1_2-dioctadecanoyl-sn-glycerol_3-phosphate ⇌ PPi + CDP-1_2-dioctadecanoylglycerol  (cytosol)
   Genes: fig|267377.1.peg.1698

86. Phosphatidylserine syntase (n-C18:0) (rxn09210_c0), EC 2.7.8.8
   L-Serine + CDP-1_2-dioctadecanoylglycerol → H + CMP + phosphatidylserine_dioctadecanoyl  (cytosol)
   Genes: fig|267377.1.peg.1171

87. Phosphatidylserine decarboxylase (n-C18:0) (rxn09202_c0), EC 4.1.1.65
   2 H + phosphatidylserine_dioctadecanoyl → CO2 + phosphatidylethanolamine_dioctadecanoyl  (cytosol)
   Genes: unknown gene

88. Phosphatidylglycerol synthase (n-C18:0) (rxn09113_c0), EC 2.7.8.5
   CDP-1_2-dioctadecanoylglycerol + Glycerol-3-phosphate → CMP + Phosphatidylglycerophosphate_dioctadecanoyl  (cytosol)
   Genes: unknown gene

89. phosphatidylglycerol phosphate phosphatase (n-C18:0) (rxn09106_c0), EC 3.1.3.27
   H2O + Phosphatidylglycerophosphate_dioctadecanoyl → H + Phosphate + Phosphatidylglycerol_dioctadecanoyl  (cytosol)
   Genes: fig|267377.1.peg.1631

90. stearoyl-cardiolipin synthase (rxn10336_c0)
   2 Phosphatidylglycerol_dioctadecanoyl → Glycerol + Stearoylcardiolipin_B._subtilis  (cytosol)
   Genes: unknown gene

91. fatty acid synthase (n-C14:0) (rxn09437_c0)
   CO2 + CoA + H2O + 2 NADP + Myristic_acid → 3 H + 2 NADPH + ddca + Malonyl-CoA  (cytosol)
   Genes: unknown gene

92. acyl-[acyl-carrier-protein] synthetase  (n-C12:0) (rxn08020_c0), EC 6.2.1.20
   H + ATP + ACP + ddca → PPi + AMP + Dodecanoyl-ACP  (cytosol)
   Genes: unknown gene

93. 3-hydroxy-myristoyl-ACP synthesis (rxn10100_c0)
   2 H + NADPH + Malonyl-acyl-carrierprotein- + Dodecanoyl-ACP → CO2 + NADP + ACP + HMA  (cytosol)
   Genes: unknown gene

94. C180SN (rxn10954_c0)
   7 CO2 + 8 H2O + 16 NADP + 7 ACP + Octadecanoyl-ACP → 23 H + 16 NADPH + 7 Malonyl-acyl-carrierprotein- + Acetoacetyl-ACP  (cytosol)
   Genes: unknown gene

95. 5-methyl-hexanoyl-ACP:malonyl-[acyl-carrier-protein] C-acyltransferase (decarboxylating) (rxn05388_c0), EC 2.3.1.0
   H + 5-methyl-hexanoyl-ACP + Malonyl-acyl-carrierprotein- → CO2 + ACP + 7-methyl-3-oxo-octanoyl-ACP  (cytosol)
   Genes: fig|267377.1.peg.1211